A KEGG organism pathway
Organism: Comamonas terrigena (Prokaryotes > Bacteria > Betaproteobacteria > Comamonas)
Projected from a reference pathway through KEGG orthologs, so not all of it need apply to this organism.
Only part of this genome's gene assignments is listed here. (part 1 of 2)

Reaction sequence 1:
(1) Oxaloacetate + Propanoyl-CoA <=> 2-Methylcitrate. 2-Methylcitrate + CoA <=> Propanoyl-CoA + Oxaloacetate + H2O (R00931, EC 2.3.3.5). Catalysed by 2-methylcitrate synthase: prpC (CT3_15570).
(2) 2-Methylcitrate <=> 2-Methyl-trans-aconitate. 2-Methylcitrate <=> 2-Methyl-trans-aconitate + H2O (R11263, EC 4.2.1.117). Catalysed by 2-methylcitrate dehydratase (2-methyl-trans-aconitate forming): CT3_15550.
(3) 2-Methyl-trans-aconitate <=> (Z)-But-2-ene-1,2,3-tricarboxylate (R11264, EC 5.3.3.-). Catalysed by 2-methylaconitate isomerase: CT3_15540.
(4) (Z)-But-2-ene-1,2,3-tricarboxylate <=> (2S,3R)-3-Hydroxybutane-1,2,3-tricarboxylate. (2S,3R)-3-Hydroxybutane-1,2,3-tricarboxylate <=> (Z)-But-2-ene-1,2,3-tricarboxylate + H2O (R04425, EC 4.2.1.99). Catalysed by aconitate hydratase 2 / 2-methylisocitrate dehydratase: acnB (CT3_11570); aconitate hydratase A / 2-methylisocitrate dehydratase: acnA (CT3_11580).
(5) (2S,3R)-3-Hydroxybutane-1,2,3-tricarboxylate <=> Succinate. (2S,3R)-3-Hydroxybutane-1,2,3-tricarboxylate <=> Pyruvate + Succinate (R00409, EC 4.1.3.30). Catalysed by isocitrate/methylisocitrate lyase: aceA (CT3_20640).
(6) Succinate <=> Fumarate. Quinone + Succinate <=> Hydroquinone + Fumarate (R02164, EC 1.3.5.1). Catalysed by succinate dehydrogenase flavoprotein subunit: sdhA (CT3_11490); succinate dehydrogenase iron-sulfur subunit: sdhB (CT3_11480); succinate dehydrogenase cytochrome b subunit: sdhC (CT3_11510); succinate dehydrogenase membrane anchor subunit: sdhD (CT3_11500).
(7) Fumarate <=> (S)-Malate. (S)-Malate <=> Fumarate + H2O (R01082, EC 4.2.1.2). Catalysed by fumarate hydratase, class I: CT3_14380; fumarate hydratase, class II: fumC (CT3_14390).
(8) (S)-Malate <=> Oxaloacetate. (S)-Malate + NAD+ <=> Oxaloacetate + NADH + H+ (R00342, EC 1.1.1.37). Catalysed by malate dehydrogenase: mdH (CT3_11530).

Reaction sequence 2:
(1) D-Fructose 6-phosphate + D-Glyceraldehyde 3-phosphate <=> D-Erythrose 4-phosphate + D-Xylulose 5-phosphate (R01067, EC 2.2.1.1). Catalysed by transketolase: tktA (CT3_40110).
(2) D-Erythrose 4-phosphate + D-Fructose 6-phosphate <=> Sedoheptulose 7-phosphate + D-Glyceraldehyde 3-phosphate. Sedoheptulose 7-phosphate + D-Glyceraldehyde 3-phosphate <=> D-Erythrose 4-phosphate + D-Fructose 6-phosphate (R08575, EC 2.2.1.2). Catalysed by transaldolase: tal (CT3_06160).
(3) Sedoheptulose 7-phosphate + D-Glyceraldehyde 3-phosphate <=> D-Ribose 5-phosphate + D-Xylulose 5-phosphate (R01641, EC 2.2.1.1). Catalysed by transketolase: tktA.
(4) D-Xylulose 5-phosphate <=> D-Ribulose 5-phosphate. D-Ribulose 5-phosphate <=> D-Xylulose 5-phosphate (R01529, EC 5.1.3.1). Catalysed by ribulose-phosphate 3-epimerase: rpe (CT3_38900).
(5) D-Ribulose 5-phosphate <=> D-Ribose 5-phosphate. D-Ribose 5-phosphate <=> D-Ribulose 5-phosphate (R01056, EC 5.3.1.6). Catalysed by ribose 5-phosphate isomerase A: rpiA (CT3_21880).

Reaction sequence 3:
(1) Nitrate <=> Nitrite. Nitrite + Acceptor + H2O <=> Nitrate + Reduced acceptor (R00798, EC 1.7.99.-). Catalysed by assimilatory nitrate reductase catalytic subunit: CT3_20790; nitrate reductase (cytochrome): napA (CT3_16700); nitrate reductase (cytochrome), electron transfer subunit: napB (CT3_16710).
(2) Nitrite <=> Ammonia. Ammonia + 3 NAD+ + 2 H2O <=> Nitrite + 3 NADH + 3 H+ (R00787, EC 1.7.1.4). Catalysed by nitrite reductase [NAD(P)H] small subunit: CT3_20780; nitrite reductase [NAD(P)H] large subunit: CT3_20770. Alternatively: Ammonia + 3 NADP+ + 2 H2O <=> Nitrite + 3 NADPH + 3 H+ (R00789, EC 1.7.1.4). Catalysed by nitrite reductase [NAD(P)H] small subunit: CT3_20780; nitrite reductase [NAD(P)H] large subunit: CT3_20770.

Reaction sequence 4:
(1) Acetyl-CoA <=> Acetyl phosphate. Acetyl-CoA + Orthophosphate <=> CoA + Acetyl phosphate (R00230, EC 2.3.1.8). Catalysed by phosphate acetyltransferase: CT3_37440.
(2) Acetyl phosphate <=> Acetate. ATP + Acetate <=> ADP + Acetyl phosphate (R00315, EC 2.7.2.1). Catalysed by acetate kinase: ackA (CT3_37430).

Reaction sequence 5 (genes listed for only part of it):
(1) CO2 + D-Ribulose 1,5-bisphosphate <=> 3-Phospho-D-glycerate. Reaction R00024.
(2) 3-Phospho-D-glycerate <=> 3-Phospho-D-glyceroyl phosphate. ATP + 3-Phospho-D-glycerate <=> ADP + 3-Phospho-D-glyceroyl phosphate (R01512, EC 2.7.2.3). Catalysed by phosphoglycerate kinase: pgk (CT3_40810).
(3) 3-Phospho-D-glyceroyl phosphate <=> D-Glyceraldehyde 3-phosphate. D-Glyceraldehyde 3-phosphate + Orthophosphate + NAD+ <=> 3-Phospho-D-glyceroyl phosphate + NADH + H+ (R01061, EC 1.2.1.12). Catalysed by glyceraldehyde 3-phosphate dehydrogenase (phosphorylating): gapA (CT3_40120).
(4) D-Glyceraldehyde 3-phosphate <=> Glycerone phosphate (R01015, EC 5.3.1.1). Catalysed by triosephosphate isomerase (TIM): tpiA (CT3_10700).
(5) D-Glyceraldehyde 3-phosphate + Glycerone phosphate <=> D-Fructose 1,6-bisphosphate. D-Fructose 1,6-bisphosphate <=> Glycerone phosphate + D-Glyceraldehyde 3-phosphate (R01068, EC 4.1.2.13). Catalysed by fructose-bisphosphate aldolase, class II: cbbA (CT3_40050).
(6) D-Fructose 1,6-bisphosphate <=> D-Fructose 6-phosphate. D-Fructose 1,6-bisphosphate + H2O <=> D-Fructose 6-phosphate + Orthophosphate (R00762, EC 3.1.3.11). Catalysed by fructose-1,6-bisphosphatase I: fbp (CT3_17050).
(7) D-Fructose 6-phosphate + D-Glyceraldehyde 3-phosphate <=> D-Erythrose 4-phosphate + D-Xylulose 5-phosphate. Reaction R01067 (tktA), as in step 1 of reaction sequence 2.
(8) D-Erythrose 4-phosphate + Glycerone phosphate <=> Sedoheptulose 1,7-bisphosphate. Sedoheptulose 1,7-bisphosphate <=> Glycerone phosphate + D-Erythrose 4-phosphate (R01829, EC 4.1.2.13). Catalysed by fructose-bisphosphate aldolase, class II: cbbA.
(9) From the product of step 7: D-Erythrose 4-phosphate + D-Fructose 6-phosphate <=> Sedoheptulose 7-phosphate + D-Glyceraldehyde 3-phosphate. Reaction R08575 (tal), as in step 2 of reaction sequence 2.
(10) From the product of step 8: Sedoheptulose 1,7-bisphosphate <=> Sedoheptulose 7-phosphate. Reaction R01845.
(11) Sedoheptulose 7-phosphate + D-Glyceraldehyde 3-phosphate <=> D-Ribose 5-phosphate + D-Xylulose 5-phosphate. Reaction R01641 (tktA), as in step 3 of reaction sequence 2.
(12) D-Ribose 5-phosphate <=> D-Ribulose 5-phosphate. Reaction R01056 (rpiA), as in step 5 of reaction sequence 2.
(13) From the product of step 11: D-Xylulose 5-phosphate <=> D-Ribulose 5-phosphate. Reaction R01529 (rpe), as in step 4 of reaction sequence 2.
(14) D-Ribulose 5-phosphate <=> D-Ribulose 1,5-bisphosphate. Reaction R01523.

Reaction sequence 6 (genes listed for only part of it):
(1) Acetyl-CoA <=> Pyruvate. Reaction R01196 or R10866.
(2) Pyruvate <=> Phosphoenolpyruvate. ATP + Pyruvate + H2O <=> AMP + Phosphoenolpyruvate + Orthophosphate (R00199, EC 2.7.9.2). Catalysed by pyruvate, water dikinase: ppsA (CT3_11990).
(3) Phosphoenolpyruvate <=> Oxaloacetate. Orthophosphate + Oxaloacetate <=> H2O + Phosphoenolpyruvate + CO2 (R00345, EC 4.1.1.31). Catalysed by phosphoenolpyruvate carboxylase: ppc (CT3_08050).
(4) Oxaloacetate <=> (S)-Malate. Reaction R00342 (mdH), as in step 8 of reaction sequence 1.
(5) (S)-Malate <=> Fumarate. Reaction R01082 (CT3_14380, fumC), as in step 7 of reaction sequence 1.
(6) Fumarate <=> Succinate. Reaction R02164 (sdhA, sdhB, sdhC, sdhD), as in step 6 of reaction sequence 1.
(7) Succinate <=> Succinyl-CoA. ATP + Succinate + CoA <=> ADP + Orthophosphate + Succinyl-CoA (R00405, EC 6.2.1.5). Catalysed by succinyl-CoA synthetase alpha subunit: sucD (CT3_40470); succinyl-CoA synthetase beta subunit: sucC (CT3_40460).
(8) Succinyl-CoA <=> 2-Oxoglutarate. Reaction R01197.
(9) 2-Oxoglutarate <=> Isocitrate. Isocitrate + NADP+ <=> 2-Oxoglutarate + CO2 + NADPH + H+ (R00267, EC 1.1.1.42). Catalysed by isocitrate dehydrogenase: icd (CT3_20720), icdA (CT3_20830).
(10) Isocitrate <=> cis-Aconitate. Isocitrate <=> cis-Aconitate + H2O (R01900, EC 4.2.1.3). Catalysed by aconitate hydratase 2 / 2-methylisocitrate dehydratase: acnB; aconitate hydratase A / 2-methylisocitrate dehydratase: acnA.
(11) cis-Aconitate <=> Citrate. Citrate <=> cis-Aconitate + H2O (R01325, EC 4.2.1.3). Catalysed by aconitate hydratase 2 / 2-methylisocitrate dehydratase: acnB; aconitate hydratase A / 2-methylisocitrate dehydratase: acnA.
(12) Citrate <=> (3S)-Citryl-CoA. Reaction R01322.
(13) (3S)-Citryl-CoA <=> Oxaloacetate + Acetyl-CoA. Reaction R00354.

Reaction sequence 7 (genes listed for only part of it):
(1) beta-D-Glucose 6-phosphate <=> D-Glucono-1,5-lactone 6-phosphate. Reaction R02736 or R10907.
(2) D-Glucono-1,5-lactone 6-phosphate <=> 6-Phospho-D-gluconate. Reaction R02035.
(3) 6-Phospho-D-gluconate <=> D-Ribulose 5-phosphate. Reaction R01528 or R10221.
(4) D-Ribulose 5-phosphate <=> D-Xylulose 5-phosphate. Reaction R01529 (rpe), as in step 4 of reaction sequence 2.
(5) From the product of step 3: D-Ribulose 5-phosphate <=> D-Ribose 5-phosphate. Reaction R01056 (rpiA), as in step 5 of reaction sequence 2.
(6) D-Ribose 5-phosphate + D-Xylulose 5-phosphate <=> Sedoheptulose 7-phosphate + D-Glyceraldehyde 3-phosphate. Reaction R01641 (tktA), as in step 3 of reaction sequence 2.
(7) Sedoheptulose 7-phosphate + D-Glyceraldehyde 3-phosphate <=> D-Erythrose 4-phosphate + D-Fructose 6-phosphate. Reaction R08575 (tal), as in step 2 of reaction sequence 2.
(8) D-Erythrose 4-phosphate + D-Xylulose 5-phosphate <=> D-Fructose 6-phosphate + D-Glyceraldehyde 3-phosphate. Reaction R01067 (tktA), as in step 1 of reaction sequence 2.
(9) D-Fructose 6-phosphate <=> alpha-D-Glucose 6-phosphate. alpha-D-Glucose 6-phosphate <=> D-Fructose 6-phosphate (R13199, EC 5.3.1.9). Catalysed by glucose-6-phosphate isomerase: pgi_1 (CT3_06170), pgi_2 (CT3_26330).
(10) alpha-D-Glucose 6-phosphate <=> beta-D-Glucose 6-phosphate (R02739, EC 5.1.3.15, 5.3.1.9). Catalysed by glucose-6-phosphate 1-epimerase: CT3_06860; glucose-6-phosphate isomerase: pgi_1, pgi_2.

Reaction sequence 8 (genes listed for only part of it):
(1) Nitrate <=> Nitrite. Reaction R00798 (CT3_20790, napA, napB), as in step 1 of reaction sequence 3.
* Alternative to step 1: Nitrate => Nitrite. 2 Ferrocytochrome + Nitrate <=> 2 Ferricytochrome + Nitrite + H2O (R03071, EC 1.9.6.1). Catalysed by nitrate reductase (cytochrome): napA.
(2) Nitrite <=> Nitric oxide. Nitric oxide + H2O + Ferricytochrome c <=> Nitrite + Ferrocytochrome c + H+ (R00783, EC 1.7.2.1). Catalysed by nitrite reductase (NO-forming): CT3_33230. Alternatively: Nitric oxide + H2O + Oxidized azurin <=> Nitrite + Reduced azurin + H+ (R00785, EC 1.7.2.1). Catalysed by nitrite reductase (NO-forming): CT3_33230.
(3) Nitric oxide <=> Nitrous oxide. 2 Nitric oxide + 2 Ferrocytochrome c + 2 H+ <=> Nitrous oxide + 2 Ferricytochrome c + H2O (R00294, EC 1.7.2.5). Catalysed by nitric oxide reductase subunit B: norB (CT3_00800).
(4) Nitrous oxide <=> Nitrogen. Reaction R02804.

Reaction sequence 9 (genes listed for only part of it):
(1) Cyclohexane-1-carboxylate <=> Cyclohexane-1-carbonyl-CoA. Cyclohexane-1-carboxylate + CoA + ATP <=> Cyclohexane-1-carbonyl-CoA + AMP + Diphosphate (R05620, EC 6.2.1.-). Catalysed by cyclohexanecarboxylate-CoA ligase: CT3_01170.
(2) Cyclohexane-1-carbonyl-CoA <=> Cyclohex-1-ene-1-carbonyl-CoA. Cyclohexane-1-carbonyl-CoA + Acceptor <=> Cyclohex-1-ene-1-carbonyl-CoA + Reduced acceptor (R05619, EC 1.3.-.-). Catalysed by cyclohexanecarboxyl-CoA dehydrogenase: CT3_01180.
(3) Cyclohex-1-ene-1-carbonyl-CoA <=> 2-Hydroxycyclohexane-1-carbonyl-CoA. Reaction R05600.
(4) 2-Hydroxycyclohexane-1-carbonyl-CoA <=> 2-Oxocyclohexane-1-carbonyl-CoA. 2-Hydroxycyclohexane-1-carbonyl-CoA + NAD+ <=> 2-Oxocyclohexane-1-carbonyl-CoA + NADH + H+ (R05582, EC 1.1.1.-). Catalysed by 2-hydroxycyclohexanecarboxyl-CoA dehydrogenase: CT3_01200.
(5) 2-Oxocyclohexane-1-carbonyl-CoA <=> Pimeloyl-CoA. 2-Oxocyclohexane-1-carbonyl-CoA + H2O <=> Pimeloyl-CoA (R05592, EC 3.1.2.-). Catalysed by 2-ketocyclohexanecarboxyl-CoA hydrolase: menB (CT3_01190).

Reaction sequence 10 (genes listed for only part of it):
(1) Sulfate <=> Adenylyl sulfate. ATP + Sulfate <=> Diphosphate + Adenylyl sulfate (R00529, EC 2.7.7.4). Catalysed by sulfate adenylyltransferase subunit 1: CT3_15020; sulfate adenylyltransferase subunit 2: cysD_1 (CT3_15030).
(2) Adenylyl sulfate <=> 3'-Phosphoadenylyl sulfate. Reaction R00509.
(3) 3'-Phosphoadenylyl sulfate <=> Sulfite. Thioredoxin + 3'-Phosphoadenylyl sulfate <=> Thioredoxin disulfide + Sulfite + Adenosine 3',5'-bisphosphate (R02021, EC 1.8.4.8). Catalysed by phosphoadenosine phosphosulfate reductase: CT3_15040.
(4) Sulfite <=> Hydrogen sulfide. Hydrogen sulfide + 3 NADP+ + 3 H2O <=> Sulfite + 3 NADPH + 3 H+ (R00858, EC 1.8.1.2). Catalysed by sulfite reductase (NADPH) flavoprotein alpha-component: CT3_17370; sulfite reductase (NADPH) hemoprotein beta-component: CT3_15060.

Reaction sequence 11 (genes listed for only part of it):
(1) beta-D-Glucose 6-phosphate <=> D-Glucono-1,5-lactone 6-phosphate. Reaction R02736.
(2) D-Glucono-1,5-lactone 6-phosphate <=> 6-Phospho-D-gluconate. Reaction R02035.
(3) 6-Phospho-D-gluconate <=> 2-Dehydro-3-deoxy-6-phospho-D-gluconate. 6-Phospho-D-gluconate <=> 2-Dehydro-3-deoxy-6-phospho-D-gluconate + H2O (R02036, EC 4.2.1.12). Catalysed by phosphogluconate dehydratase: edd (CT3_21290).
(4) 2-Dehydro-3-deoxy-6-phospho-D-gluconate <=> D-Glyceraldehyde 3-phosphate + Pyruvate (R05605, EC 4.1.2.14). Catalysed by 2-dehydro-3-deoxyphosphogluconate aldolase / (4S)-4-hydroxy-2-oxoglutarate aldolase: CT3_21280.

Further reactions:
* Acetyl-CoA <=> Malonyl-CoA. ATP + Acetyl-CoA + HCO3- <=> ADP + Orthophosphate + Malonyl-CoA (R00742, EC 6.4.1.2). Catalysed by acetyl-CoA carboxylase, biotin carboxylase subunit: accC (CT3_35010); acetyl-CoA carboxylase carboxyl transferase subunit alpha: accA (CT3_13030); acetyl-CoA carboxylase carboxyl transferase subunit beta: accD (CT3_33860); acetyl-CoA carboxylase biotin carboxyl carrier protein: accB (CT3_35020); acetyl-CoA/propionyl-CoA/long-chain acyl-CoA carboxylase, biotin carboxylase, biotin carboxyl carrier protein: CT3_05650, CT3_22500.
* 3-Hydroxypropionyl-CoA <=> Propenoyl-CoA. 3-Hydroxypropionyl-CoA <=> Propenoyl-CoA + H2O (R03045, EC 4.2.1.17). Catalysed by enoyl-CoA hydratase: paaF (CT3_34880).
* Propenoyl-CoA <=> Propanoyl-CoA. Propanoyl-CoA + NADP+ <=> Propenoyl-CoA + NADPH + H+ (R00919, EC 1.3.1.-). Catalysed by acrylyl-CoA reductase (NADPH): CT3_25350.
* Propanoyl-CoA <=> (S)-Methylmalonyl-CoA. ATP + Propanoyl-CoA + HCO3- <=> ADP + Orthophosphate + (S)-Methylmalonyl-CoA (R01859, EC 6.4.1.3). Catalysed by propionyl-CoA carboxylase alpha subunit: CT3_20340; propionyl-CoA carboxylase beta subunit: CT3_20330; acetyl-CoA/propionyl-CoA/long-chain acyl-CoA carboxylase, biotin carboxylase, biotin carboxyl carrier protein: CT3_05650, CT3_22500.
* (R)-Methylmalonyl-CoA <=> Succinyl-CoA (R00833, EC 5.4.99.2). Catalysed by methylmalonyl-CoA mutase: CT3_20310.
* 3-Methylfumaryl-CoA <=> (3S)-Citramalyl-CoA. 3-Methylfumaryl-CoA + H2O <=> (3S)-Citramalyl-CoA (R09282, EC 4.2.1.153). Catalysed by 3-methylfumaryl-CoA hydratase: CT3_00830.
* Crotonoyl-CoA <=> (S)-3-Hydroxybutanoyl-CoA. (S)-3-Hydroxybutanoyl-CoA <=> Crotonoyl-CoA + H2O (R03026, EC 4.2.1.17). Catalysed by enoyl-CoA hydratase: paaF.
* (S)-3-Hydroxybutanoyl-CoA <=> Acetoacetyl-CoA. (S)-3-Hydroxybutanoyl-CoA + NAD+ <=> Acetoacetyl-CoA + NADH + H+ (R01975, EC 1.1.1.35). Catalysed by 3-hydroxyacyl-CoA dehydrogenase: CT3_23420, CT3_36090, CT3_36380.
* Acetoacetyl-CoA <=> Acetyl-CoA. 2 Acetyl-CoA <=> CoA + Acetoacetyl-CoA (R00238, EC 2.3.1.16, 2.3.1.9). Catalysed by acetyl-CoA C-acetyltransferase: CT3_00160, CT3_04630, phbA (CT3_19760), CT3_23410, CT3_36080; acetyl-CoA acyltransferase: CT3_36370.
* Acetoacetyl-CoA <=> (R)-3-Hydroxybutanoyl-CoA. (R)-3-Hydroxybutanoyl-CoA + NADP+ <=> Acetoacetyl-CoA + NADPH + H+ (R01977, EC 1.1.1.36). Catalysed by acetoacetyl-CoA reductase: phbB-1 (CT3_19770).
* Oxaloacetate + Acetyl-CoA <=> Citrate. Citrate + CoA <=> Acetyl-CoA + H2O + Oxaloacetate (R00351, EC 2.3.3.1, 2.3.3.5). Catalysed by citrate synthase: gltA (CT3_11460); 2-methylcitrate synthase: prpC.
* Isocitrate <=> Oxalosuccinate. Isocitrate + NADP+ <=> Oxalosuccinate + NADPH + H+ (R01899, EC 1.1.1.42). Catalysed by isocitrate dehydrogenase: icd, icdA.
* Oxalosuccinate <=> 2-Oxoglutarate. Oxalosuccinate <=> 2-Oxoglutarate + CO2 (R00268, EC 1.1.1.42). Catalysed by isocitrate dehydrogenase: icd, icdA.
* 2-Oxoglutarate <=> L-Glutamate. L-Glutamate + NADP+ + H2O <=> 2-Oxoglutarate + Ammonia + NADPH + H+ (R00248, EC 1.4.1.13, 1.4.1.3, 1.4.1.4). Catalysed by glutamate dehydrogenase (NAD(P)+): gdhA_1 (CT3_00900); glutamate dehydrogenase (NADP+): gdhA_2 (CT3_31620); glutamate synthase (NADPH) large chain: glt1 (CT3_06590); glutamate synthase (NADPH) small chain: gltD (CT3_06600).
* 5-Oxopentanoate <=> Glutarate. 5-Oxopentanoate + NAD+ + H2O <=> Glutarate + NADH + H+ (R02401, EC 1.2.1.20). Catalysed by succinate-semialdehyde dehydrogenase / glutarate-semialdehyde dehydrogenase: CT3_05870, gabD (CT3_33150).
* Glutarate <=> Glutaryl-CoA. Glutarate + Succinyl-CoA <=> Glutaryl-CoA + Succinate (R13035, EC 2.8.3.-). Catalysed by glutaryl-CoA transferase: CT3_31920.
* Glutaryl-CoA <=> Crotonoyl-CoA. Glutaryl-CoA + Electron-transferring flavoprotein <=> Crotonoyl-CoA + Reduced electron-transferring flavoprotein + CO2 (R02488, EC 1.3.8.6). Catalysed by glutaryl-CoA dehydrogenase: gcdH (CT3_31900).
* L-Lysine <=> D-Lysine (R00460, EC 5.1.1.10). Catalysed by amino-acid racemase: CT3_27480.
* D-Lysine <=> 6-Amino-2-oxohexanoate (R13034). Catalysed by D-lysine oxidase: CT3_33090.
* Delta1-Piperideine-2-carboxylate <=> L-Pipecolate. L-Pipecolate + NADP+ <=> Delta1-Piperideine-2-carboxylate + NADPH + H+ (R02203, EC 1.5.1.1). Catalysed by 1-piperideine-2-carboxylate/1-pyrroline-2-carboxylate reductase [NAD(P)H]: CT3_32400.
* L-2-Aminoadipate 6-semialdehyde <=> L-2-Aminoadipate (R13037). Catalysed by L-aminoadipate-semialdehyde dehydrogenase: CT3_19480.
* Glycine <=> L-Serine. 5,10-Methylenetetrahydrofolate + Glycine + H2O <=> Tetrahydrofolate + L-Serine (R00945, EC 2.1.2.1). Catalysed by glycine hydroxymethyltransferase: glyA1 (CT3_29880).
* Hydroxypyruvate <=> D-Glycerate. D-Glycerate + NAD+ <=> Hydroxypyruvate + NADH + H+ (R01388, EC 1.1.1.81). Catalysed by glyoxylate/hydroxypyruvate/2-ketogluconate reductase: CT3_14800; glyoxylate/hydroxypyruvate reductase: CT3_04840.
* D-Glycerate <=> 2-Phospho-D-glycerate. D-Glycerate + ATP <=> 2-Phospho-D-glycerate + ADP (R08572, EC 2.7.1.165). Catalysed by glycerate 2-kinase: CT3_30520.
* 2-Phospho-D-glycerate <=> Phosphoenolpyruvate. 2-Phospho-D-glycerate <=> Phosphoenolpyruvate + H2O (R00658, EC 4.2.1.11). Catalysed by enolase 1/2/3: eno (CT3_12130).
* 5-Carboxy-2-pentenoyl-CoA <=> (3S)-3-Hydroxyadipyl-CoA. 5-Carboxy-2-pentenoyl-CoA + H2O <=> (3S)-3-Hydroxyadipyl-CoA (R06942, EC 4.2.1.17). Catalysed by enoyl-CoA hydratase: paaF.
* (3S)-3-Hydroxyadipyl-CoA <=> 3-Oxoadipyl-CoA. (3S)-3-Hydroxyadipyl-CoA + NAD+ <=> 3-Oxoadipyl-CoA + NADH + H+ (R06941, EC 1.1.1.157). Catalysed by 3-hydroxybutyryl-CoA dehydrogenase: hbdA (CT3_37490), CT3_39200.
* 3-Oxoadipyl-CoA <=> Succinyl-CoA. Succinyl-CoA + Acetyl-CoA <=> CoA + 3-Oxoadipyl-CoA (R00829, EC 2.3.1.16, 2.3.1.174). Catalysed by acetyl-CoA acyltransferase: CT3_36370; 3-oxoadipyl-CoA thiolase: CT3_06540.
* Acetate <=> Acetyl-CoA. ATP + Acetate + CoA <=> AMP + Diphosphate + Acetyl-CoA (R00235, EC 6.2.1.1). Catalysed by acetyl-CoA synthetase: acsA (CT3_14470).
* 10-Formyltetrahydrofolate <=> 5,10-Methenyltetrahydrofolate. 5,10-Methenyltetrahydrofolate + H2O <=> 10-Formyltetrahydrofolate + H+ (R01655, EC 3.5.4.9). Catalysed by methylenetetrahydrofolate dehydrogenase (NADP+) / methenyltetrahydrofolate cyclohydrolase: folD (CT3_21850).
* 5,10-Methenyltetrahydrofolate <=> 5,10-Methylenetetrahydrofolate. 5,10-Methylenetetrahydrofolate + NADP+ <=> 5,10-Methenyltetrahydrofolate + NADPH (R01220, EC 1.5.1.5). Catalysed by methylenetetrahydrofolate dehydrogenase (NADP+) / methenyltetrahydrofolate cyclohydrolase: folD.
* 5,10-Methylenetetrahydrofolate <=> 5-Methyltetrahydrofolate. 5-Methyltetrahydrofolate + NAD+ <=> 5,10-Methylenetetrahydrofolate + NADH + H+ (R07168, EC 1.5.1.54). Catalysed by methylenetetrahydrofolate reductase (NADH): metF (CT3_05140).
* (2R)-3-Sulfolactate <=> 3-Sulfopyruvate. (2R)-3-Sulfolactate + NAD+ <=> 3-Sulfopyruvate + NADH + H+ (R07136, EC 1.1.1.37). Catalysed by malate dehydrogenase: mdH.
* L-Aspartate <=> 4-Phospho-L-aspartate. ATP + L-Aspartate <=> ADP + 4-Phospho-L-aspartate (R00480, EC 2.7.2.4). Catalysed by aspartate kinase: ask (CT3_13050).
* 4-Phospho-L-aspartate <=> L-Aspartate 4-semialdehyde. L-Aspartate 4-semialdehyde + Orthophosphate + NADP+ <=> 4-Phospho-L-aspartate + NADPH + H+ (R02291, EC 1.2.1.11). Catalysed by aspartate-semialdehyde dehydrogenase: asd-1 (CT3_33800).
* 5-Carboxymethyl-2-hydroxymuconate <=> 5-Carboxy-2-oxohept-3-enedioate (R04379, EC 5.3.3.10). Catalysed by 5-carboxymethyl-2-hydroxymuconate isomerase: CT3_10180.
* 3-Oxopropanoate <=> Acetyl-CoA. 3-Oxopropanoate + CoA + NAD+ <=> Acetyl-CoA + CO2 + NADH + H+ (R00705, EC 1.2.1.18, 1.2.1.27). Catalysed by malonate-semialdehyde dehydrogenase (acetylating) / methylmalonate-semialdehyde dehydrogenase: mmsA (CT3_19560), mmsA-2 (CT3_41110).
* 3-Oxopropanoate <=> Acetyl-CoA. 3-Oxopropanoate + CoA + NADP+ <=> Acetyl-CoA + CO2 + NADPH + H+ (R00706, EC 1.2.1.18). Catalysed by malonate-semialdehyde dehydrogenase (acetylating) / methylmalonate-semialdehyde dehydrogenase: mmsA, mmsA-2.
* D-Fructose 6-phosphate <=> D-Fructose 1,6-bisphosphate. ATP + D-Fructose 6-phosphate <=> ADP + D-Fructose 1,6-bisphosphate (R00756, EC 2.7.1.11). Catalysed by ATP-dependent phosphofructokinase / diphosphate-dependent phosphofructokinase: pfkA (CT3_34020).
* (S)-Malate <=> Pyruvate + CO2. (S)-Malate + NADP+ <=> Pyruvate + CO2 + NADPH + H+ (R00216, EC 1.1.1.40). Catalysed by malate dehydrogenase (oxaloacetate-decarboxylating)(NADP+): maeB (CT3_32680), maeB1 (CT3_41250).
* Thiosulfate <=> Sulfate. Thiosulfate + 5 H2O + 8 Ferricytochrome c <=> 2 Sulfate + 8 Ferrocytochrome c + 10 H+ (R10151). Catalysed by sulfur-oxidizing protein SoxY: CT3_10300; sulfur-oxidizing protein SoxZ: soxZ (CT3_10290).
* Hydrogen sulfide <=> Sulfur. Hydrogen sulfide + 2 Ferricytochrome c <=> Sulfur + 2 Ferrocytochrome c + 2 H+ (R09499, EC 1.8.2.3). Catalysed by sulfide dehydrogenase [flavocytochrome c] flavoprotein chain: CT3_10340; cytochrome subunit of sulfide dehydrogenase: CT3_10350.
* Acetaldehyde <=> Acetate. Acetaldehyde + NAD+ + H2O <=> Acetate + NADH + H+ (R00710, EC 1.2.1.3). Catalysed by aldehyde dehydrogenase (NAD+): CT3_13900.
* Acetate <=> Acetyl-CoA. ATP + Acetate + CoA <=> ADP + Acetyl-CoA + Orthophosphate (R00229, EC 6.2.1.13). Catalysed by acetate---CoA ligase (ADP-forming): bioW (CT3_11400).
* Acetaldehyde <=> Acetate. Acetaldehyde + NADP+ + H2O <=> Acetate + NADPH + H+ (R00711, EC 1.2.1.-). Catalysed by aldehyde dehydrogenase: aldA (CT3_36900).
* Glycolate <=> Glyoxylate. Glycolate + NADP+ <=> Glyoxylate + NADPH + H+ (R00465, EC 1.1.1.79). Catalysed by glyoxylate/hydroxypyruvate/2-ketogluconate reductase: CT3_14800; glyoxylate/hydroxypyruvate reductase: CT3_04840.
* Glycolate <=> Glyoxylate. Glycolate + Oxygen <=> Glyoxylate + Hydrogen peroxide (R00475, EC 1.1.3.15). Catalysed by glycolate dehydrogenase FAD-linked subunit: glcD (CT3_38090); glycolate dehydrogenase FAD-binding subunit: glcE (CT3_01570); glycolate dehydrogenase iron-sulfur subunit: glcF (CT3_01580).
* Glycolate <=> Glyoxylate. Glycolate + Acceptor <=> Glyoxylate + Reduced acceptor (R00476, EC 1.1.99.14). Catalysed by glycolate dehydrogenase FAD-linked subunit: glcD; glycolate dehydrogenase FAD-binding subunit: glcE; glycolate dehydrogenase iron-sulfur subunit: glcF.
* Succinate <=> Succinyl-CoA. Succinyl-CoA + Acetate <=> Acetyl-CoA + Succinate (R10343, EC 2.8.3.18). Catalysed by succinyl-CoA:acetate CoA-transferase: CT3_00490, CT3_01070.
* Fumarate + Acetoacetate <=> 4-Fumarylacetoacetate. Acetoacetate + Fumarate <=> 4-Fumarylacetoacetate + H2O (R01364, EC 3.7.1.2). Catalysed by fumarylacetoacetase: fahA (CT3_39210); fumarylacetoacetate (FAA) hydrolase: CT3_37970.
* (S)-Malate <=> Glyoxylate. (S)-Malate + CoA <=> Acetyl-CoA + H2O + Glyoxylate (R00472, EC 2.3.3.9). Catalysed by malate synthase: glcB (CT3_39560).
* Pyruvate <=> Phosphoenolpyruvate. ATP + Pyruvate <=> ADP + Phosphoenolpyruvate (R00200, EC 2.7.1.40). Catalysed by pyruvate kinase: pyk (CT3_40060).

This pathway is Microbial metabolism in diverse environments - Comamonas terrigena.
KEGG pathway ctez01120
Class: Pathway map
